AGORA2 Streptococcus pneumoniae P1031: Ubiquinone and other terpenoid-quinone biosynthesis
Organism: Streptococcus pneumoniae P1031
21 reactions and 1 gene.

reaction | equation | compartment | EC | gene rule | PMID
2OMMBOX: oxidoreductase | 2-Octaprenyl-3-methyl-6-methoxy-1,4-benzoquinone + Nicotinamide adenine dinucleotide phosphate - reduced + O2 -> Water + Nicotinamide adenine dinucleotide phosphate + 2-Octaprenyl-3-methyl-5-hydroxy-6-methoxy-1,4-benzoquinone | cytosol | 1.14.13.- | - | -
DMQMT2: 3-demethylubiquinone-9 3-o-methyltransferase | S-Adenosyl-L-methionine + 2-Octaprenyl-3-methyl-5-hydroxy-6-methoxy-1,4-benzoquinone <-> S-Adenosyl-L-homocysteine + Ubiquinone-8 | cytosol | 2.1.1.64 | - | -
AMMQT7rev: S-adenosylmethione:2-demthylmenaquinone methyltransferase (menaquinone 7), reversed | S-Adenosyl-L-homocysteine + proton + Menaquinone 7 -> 2-Demethylmenaquinone 7 + S-Adenosyl-L-methionine | cytosol | 2.1.1.163 | - | -
DHNAOT7: 1,4-dihydroxy-2-naphthoate polyprenyltransferase | 2-Demethylmenaquinone 7 + Carbon dioxide + Nicotinamide adenine dinucleotide - reduced + Diphosphate -> 1,4-Dihydroxy-2-naphthoate + all-trans-Heptaprenyl diphosphate + Nicotinamide adenine dinucleotide | cytosol | 2.5.1.74 | - | -
DHNAOT4: 1,4-dihydroxy-2-naphthoate octaprenyltransferase | 1,4-Dihydroxy-2-naphthoate + proton + all-trans-Octaprenyl diphosphate -> 2-Demethylmenaquinol 8 + Carbon dioxide + Diphosphate | cytosol | 2.5.1.74 | - | -
AMMQT8r: S-adenosylmethione:2-demthylmenaquinone methyltransferase (menaquinone 8) | 2-Demethylmenaquinone 8 + S-Adenosyl-L-methionine <-> S-Adenosyl-L-homocysteine + proton + Menaquinone 8 | cytosol | - | 488223.4.1654.peg | -
DMQMT: 3-Dimethylubiquinonol 3-methyltransferase | 2-Octaprenyl-3-methyl-5-hydroxy-6-methoxy-1,4-benzoquinol + S-Adenosyl-L-methionine -> S-Adenosyl-L-homocysteine + proton + Ubiquinol-8 | cytosol | 2.1.1.64 | - | -
OHPHM: 2-octaprenyl-6-hydroxyphenol methylase | 2-Octaprenyl-6-hydroxyphenol + S-Adenosyl-L-methionine -> 2-Octaprenyl-6-methoxyphenol + S-Adenosyl-L-homocysteine + proton | cytosol | 2.1.1.222, 2.1.1.64 | - | -
2OMPHH: 2-octaprenyl-6-methoxyphenol hydroxylase | 2-Octaprenyl-6-methoxyphenol + O2 -> 2-Octaprenyl-6-methoxy-1,4-benzoquinone + Water | cytosol | 1.14.13.- | - | -
OMPHHX3: 2-octaprenyl-6-methoxyphenol hydroxylase (anaerobic) | 2-Octaprenyl-6-methoxyphenol + 2 ATP + 3 Water + Nicotinamide adenine dinucleotide -> 2-Octaprenyl-6-methoxy-1,4-benzoquinol + 2 ADP + 3 proton + Nicotinamide adenine dinucleotide - reduced + 2 hydrogenphosphate | cytosol | 1.14.13.- | - | -
OMBZLM: 2-Octaprenyl-6-methoxy-benzoquinol methylase | 2-Octaprenyl-6-methoxy-1,4-benzoquinol + S-Adenosyl-L-methionine -> 2-Octaprenyl-3-methyl-6-methoxy- 1,4-benzoquinol + S-Adenosyl-L-homocysteine + proton | cytosol | 2.1.1.201 | - | -
OMMBLHX3: 2-Octaprenyl-3-methyl-6-methoxy-1,4-benzoquinol hydroxylase (anaerobic) | 2-Octaprenyl-3-methyl-6-methoxy- 1,4-benzoquinol + 2 ATP + 3 Water + Nicotinamide adenine dinucleotide -> 2-Octaprenyl-3-methyl-5-hydroxy-6-methoxy-1,4-benzoquinol + 2 ADP + 3 proton + Nicotinamide adenine dinucleotide - reduced + 2 hydrogenphosphate | cytosol | 1.14.13.- | - | -
CHRPL: Chorismate pyruvate lyase | chorismate -> 4-hydroxybenzoate + Pyruvate | cytosol | 4.1.3.40 | - | -
HBZOPT: Hydroxybenzoate octaprenyltransferase | 4-hydroxybenzoate + all-trans-Octaprenyl diphosphate -> 3-Octaprenyl-4-hydroxybenzoate + Diphosphate | cytosol | 2.5.1.39 | - | -
OPHBDC: Octaprenyl-hydroxybenzoate decarboxylase | 3-Octaprenyl-4-hydroxybenzoate + proton -> 2-Octaprenylphenol + Carbon dioxide | cytosol | 4.1.1.- | - | -
OPHHX3: 2-Octaprenylphenol hydroxylase (anaerobic) | 2-Octaprenylphenol + 2 ATP + 3 Water + Nicotinamide adenine dinucleotide -> 2-Octaprenyl-6-hydroxyphenol + 2 ADP + 3 proton + Nicotinamide adenine dinucleotide - reduced + 2 hydrogenphosphate | cytosol | - | - | -
2S6HCC: 2 succinyl 6 hydroxy 2 4 cyclohexadiene 1 carboxylate synthase | 2-Oxoglutarate + proton + Isochorismate <-> 2-Succinyl-6-hydroxy-2,4-cyclohexadiene-1-carboxylate + Carbon dioxide + Pyruvate | cytosol | 4.2.99.20, 2.2.1.9 | - | -
SUCBZS: O-succinylbenzoate-CoA synthase | 2-Succinyl-6-hydroxy-2,4-cyclohexadiene-1-carboxylate -> Water + o-Succinylbenzoate | cytosol | 4.2.1.- | - | -
SUCBZL: o-succinylbenzoate-CoA ligase | ATP + Coenzyme A + o-Succinylbenzoate -> AMP + Diphosphate + O-Succinylbenzoyl-CoA | cytosol | 6.2.1.26 | - | -
NPHS: naphthoate synthase | O-Succinylbenzoyl-CoA -> Coenzyme A + 1,4-Dihydroxy-2-naphthoate | cytosol | 4.1.3.36 | - | -
ICHORS: isochorismate synthase | chorismate <-> Isochorismate | cytosol | 5.4.99.6 | - | -